Reactions with no subsystem in Rhodotorula toruloides NP11 (part 8 of 9)
Subsystem of Genome-scale metabolic model of Rhodotorula toruloides (SysBioChalmers/MESBcourse), a genome-scale metabolic model of Rhodotorula toruloides NP11. It holds 1643 reactions and 320 genes.

reaction | equation | compartment | EC | gene rule | PMID
deoxyhypusine synthase, cytosolic/mitochondrial | H2O [cytoplasm] + spermidine [cytoplasm] + ubiquinone-6 [mitochondrion] -> 4-aminobutanal [cytoplasm] + trimethylenediamine [cytoplasm] + ubiquinol-6 [mitochondrion] | several | 2.5.1.46 | RHTO_06932 | -
4-aminobutanal transport | 4-aminobutanal [cytoplasm] <-> 4-aminobutanal [mitochondrion] | several | - | - | -
4-aminobutanal:NAD+ 1-oxidoreductase; 4-aminobutyraldehyde:NAD+ oxidoreductase | 4-aminobutanal + H2O + NAD -> gamma-aminobutyrate + 2 H+ + NADH | cytoplasm | 1.2.1.3 | RHTO0S_21e01882g or RHTO_05680 | -
spermidine transport | H+ [vacuole] + spermidine [cytoplasm] <-> H+ [cytoplasm] + spermidine [vacuole] | several | - | RHTO_00516 or RHTO_02184 or RHTO_06157 or RHTO_07644 | -
spermine transport | H+ [cytoplasm] + spermine [extracellular] <-> H+ [extracellular] + spermine [cytoplasm] | several | - | RHTO_00516 or RHTO_02184 or RHTO_06157 or RHTO_07644 | -
spermine transport | H+ [vacuole] + spermine [cytoplasm] <-> H+ [cytoplasm] + spermine [vacuole] | several | - | RHTO_00516 or RHTO_02184 or RHTO_06157 or RHTO_07644 | -
sulfate uniport | sulphate [extracellular] -> sulphate [cytoplasm] | several | - | RHTO_00048 or RHTO_03549 | -
Putative sulfate transporter YPR003C | sulphate [cytoplasm] <-> sulphate [endoplasmic reticulum] | several | - | RHTO_05139 | -
taurine transport | taurine [cytoplasm] <-> taurine [extracellular] | several | - | - | -
thiamine transport | H+ [extracellular] + thiamine [extracellular] -> H+ [cytoplasm] + thiamine [cytoplasm] | several | - | RHTO_06782 | -
UDPgalactose transport | UDP-D-galactose [cytoplasm] -> UDP-D-galactose [Golgi] | several | - | RHTO_05239 | -
uracil transport | H+ [extracellular] + uracil [extracellular] -> H+ [cytoplasm] + uracil [cytoplasm] | several | - | RHTO_01705 | -
yUMP synthetase | ribose-5-phosphate + uracil <-> H2O + pseudouridine 5'-phosphate | cytoplasm | 5.4.99.-, 5.4.99.25, 5.4.99.44, 5.4.99.45 | RHTO_00892 or RHTO_01163 or RHTO_02180 | -
urea transport | 2 H+ [extracellular] + urea [extracellular] <-> 2 H+ [cytoplasm] + urea [cytoplasm] | several | - | RHTO_00113 or RHTO_04954 | -
uridine transport | H+ [extracellular] + uridine [extracellular] -> H+ [cytoplasm] + uridine [cytoplasm] | several | - | RHTO_01705 | -
UTP transport | FMN [mitochondrion] + H+ [cytoplasm] + UMP [mitochondrion] + UTP [cytoplasm] -> FMN [cytoplasm] + H+ [mitochondrion] + UMP [cytoplasm] + UTP [mitochondrion] | several | - | RHTO_04787 | -
UMP transport | UMP [cytoplasm] <-> UMP [nucleus] | several | - | - | -
UTP/UMP antiport | 2 H+ [cytoplasm] + UMP [mitochondrion] + UTP [cytoplasm] -> 2 H+ [mitochondrion] + UMP [cytoplasm] + UTP [mitochondrion] | several | - | RHTO_04787 | -
water diffusion | H2O [extracellular] <-> H2O [cytoplasm] | several | - | RHTO_05733 or RHTO_05734 | -
zymosterol transport | zymosterol [extracellular] <-> zymosterol [cell envelope] | several | - | RHTO_07037 | -
zymosterol transport | zymosterol [cell envelope] <-> zymosterol [cytoplasm] | several | - | - | -
zymosterol transport, cytoplasm-ER membrane | zymosterol [cytoplasm] <-> zymosterol [endoplasmic reticulum membrane] | several | - | - | -
zymosterol transport, ER membrane-lipid particle | zymosterol [endoplasmic reticulum membrane] <-> zymosterol [lipid particle] | several | - | - | -
(1->3)-beta-D-glucan transport | (1->3)-beta-D-glucan [cell envelope] <-> (1->3)-beta-D-glucan [cytoplasm] | several | - | - | -
1D-myo-inositol 1-phosphate transport | 1D-myo-inositol 1-phosphate [endoplasmic reticulum] <-> 1D-myo-inositol 1-phosphate [cytoplasm] | several | - | - | -
2-dehydro-3-deoxy-D-arabino-heptonate7-phohsphate transport | 7-phospho-2-dehydro-3-deoxy-D-arabino-heptonic acid [cytoplasm] <-> 7-phospho-2-dehydro-3-deoxy-D-arabino-heptonic acid [mitochondrion] | several | - | - | -
2-dehydropantoate transport | 2-dehydropantoate [cytoplasm] <-> 2-dehydropantoate [mitochondrion] | several | - | - | -
2-isopropylmalate transport | 2-isopropylmalate [cytoplasm] <-> 2-isopropylmalate [extracellular] | several | - | - | -
2-isopropylmalate transport | 2-isopropylmalate [cytoplasm] <-> 2-isopropylmalate [mitochondrion] | several | - | - | -
2-methyl-1-butanol transport | 2-methylbutanol [cytoplasm] <-> 2-methylbutanol [extracellular] | several | - | - | -
2-methyl-1-butanol transport | 2-methylbutanol [cytoplasm] <-> 2-methylbutanol [mitochondrion] | several | - | - | -
2-methylbutanal transport | 2-methylbutanal [cytoplasm] <-> 2-methylbutanal [extracellular] | several | - | - | -
2-methylbutanal transport | 2-methylbutanal [cytoplasm] <-> 2-methylbutanal [mitochondrion] | several | - | - | -
2-methylpropanal transport | isobutyraldehyde [cytoplasm] <-> isobutyraldehyde [extracellular] | several | - | - | -
2-methylpropanal transport | isobutyraldehyde [cytoplasm] <-> isobutyraldehyde [mitochondrion] | several | - | - | -
2-phenylethanol transport | 2-phenylethanol [extracellular] <-> 2-phenylethanol [cytoplasm] | several | - | - | -
2-phenylethanol transport | 2-phenylethanol [mitochondrion] <-> 2-phenylethanol [cytoplasm] | several | - | - | -
3-carboxy-4-methyl-2-oxopentanoate transport | (2S)-2-isopropyl-3-oxosuccinate [cytoplasm] <-> (2S)-2-isopropyl-3-oxosuccinate [mitochondrion] | several | - | - | -
3-methyl-oxopentanoate trasport | (S)-3-methyl-2-oxopentanoate [extracellular] <-> (S)-3-methyl-2-oxopentanoate [cytoplasm] | several | - | - | -
3-methyl-2-oxopentanoate transport | (S)-3-methyl-2-oxopentanoate [cytoplasm] <-> (S)-3-methyl-2-oxopentanoate [mitochondrion] | several | - | - | -
3-methylbutanal transport | 3-methylbutanal [cytoplasm] <-> 3-methylbutanal [extracellular] | several | - | - | -
3-methylbutanal transport | 3-methylbutanal [cytoplasm] <-> 3-methylbutanal [mitochondrion] | several | - | - | -
3-octaprenyl-4-hydroxybenzoate transport | 3-hexaprenyl-4-hydroxybenzoic acid [cytoplasm] <-> 3-hexaprenyl-4-hydroxybenzoic acid [mitochondrion] | several | - | - | -
4-amino-5-hydroxymethyl-2-methylpyrimidine synthetase | 5'-phosphoribosyl-5-aminoimidazole + 2 H+ -> 4-amino-5-hydroxymethyl-2-methylpyrimidine + glycolaldehyde + phosphate | cytoplasm | - | RHTO_04330 | -
glycoaldehyde transport | glycolaldehyde [cytoplasm] <-> glycolaldehyde [mitochondrion] | several | - | - | -
glycoaldehyde transport | glycolaldehyde [extracellular] <-> glycolaldehyde [cytoplasm] | several | - | - | -
4-hydroxy-2-oxoglutarate transport | 4-hydroxy-2-oxoglutarate [cytoplasm] <-> 4-hydroxy-2-oxoglutarate [mitochondrion] | several | - | - | -
4-hydroxy-2-oxoglutarate transport | 4-hydroxy-2-oxoglutarate [cytoplasm] <-> 4-hydroxy-2-oxoglutarate [peroxisome] | several | - | - | -
4-hydroxybenzoate transport | 4-hydroxybenzoate [cytoplasm] <-> 4-hydroxybenzoate [mitochondrion] | several | - | - | -
5-formethyltetrahydrofolate cyclo-ligase | 5-formyltetrahydrofolic acid + ATP -> 5,10-methenyl-THF + ADP + phosphate | mitochondrion | - | RHTO_04964 | -
7,8-diaminononanoate transport | 7,8-diaminononanoate [extracellular] <-> 7,8-diaminononanoate [cytoplasm] | several | - | - | -
acetaldehyde transport | acetaldehyde [mitochondrion] <-> acetaldehyde [cytoplasm] | several | - | - | -
acetaldehyde transport | acetaldehyde [extracellular] <-> acetaldehyde [cytoplasm] | several | - | - | -
acetyl-CoA transport | acetyl-CoA [cytoplasm] <-> acetyl-CoA [nucleus] | several | - | - | -
acetylcarnitine transport | O-acetylcarnitine [peroxisome] -> O-acetylcarnitine [cytoplasm] | several | - | - | -
ADP transport | ADP [cytoplasm] <-> ADP [nucleus] | several | - | - | -
ADP transport | ADP [cytoplasm] <-> ADP [endoplasmic reticulum] | several | - | - | -
AMP transport | AMP [nucleus] <-> AMP [cytoplasm] | several | - | - | -
ATP diffusion | ATP [cytoplasm] <-> ATP [nucleus] | several | - | - | -
ATP transport | ATP [cytoplasm] <-> ATP [endoplasmic reticulum] | several | - | - | -
bicarbonate formation | carbon dioxide + H2O <-> bicarbonate + H+ | cytoplasm | - | RHTO_04980 | -
bicarbonate transport | bicarbonate [cytoplasm] <-> bicarbonate [nucleus] | several | - | - | -
ceramide transport | ceramide-1 (C24) [Golgi] <-> ceramide-1 (C24) [endoplasmic reticulum] | several | - | - | -
ceramide-1 hydroxylase (24C) | ceramide-1 (C24) + H+ + NADPH + oxygen -> ceramide-2' (C24) + H2O + NADP(+) | endoplasmic reticulum | 1.-.-.- | RHTO_04128 | -
ceramide-2' (sphinganine:n-C24:0OH) transport | ceramide-2' (C24) [endoplasmic reticulum] <-> ceramide-2' (C24) [Golgi] | several | - | - | -
ceramide transport | ceramide-2 (C24) [Golgi] <-> ceramide-2 (C24) [endoplasmic reticulum] | several | - | - | -
ceramide-3 synthase (24C) | ceramide-2 (C24) + H+ + NADPH + oxygen -> ceramide-3 (C24) + H2O + NADP(+) | endoplasmic reticulum | 1.-.-.- | RHTO_04128 | -
ceramide-4 synthase (24C) | ceramide-3 (C24) + H+ + NADPH + oxygen -> ceramide-4 (C24) + H2O + NADP(+) | endoplasmic reticulum | 1.-.-.- | RHTO_04128 | -
ceramide transport | ceramide-4 (C24) [Golgi] <-> ceramide-4 (C24) [endoplasmic reticulum] | several | - | - | -
ceramide-3 (Phytosphingosine:n-C24:0OH) transport | ceramide-3 (C24) [endoplasmic reticulum] <-> ceramide-3 (C24) [Golgi] | several | - | - | -
ceramide transport | ceramide-1 (C26) [Golgi] <-> ceramide-1 (C26) [endoplasmic reticulum] | several | - | - | -
ceramide-1 hydroxylase (26C) | ceramide-1 (C26) + H+ + NADPH + oxygen -> ceramide-2' (C26) + H2O + NADP(+) | endoplasmic reticulum | 1.-.-.- | RHTO_04128 | -
ceramide-2' (sphinganine:n-C26:0OH) transport | ceramide-2' (C26) [endoplasmic reticulum] <-> ceramide-2' (C26) [Golgi] | several | - | - | -
ceramide transport | ceramide-2 (C26) [Golgi] <-> ceramide-2 (C26) [endoplasmic reticulum] | several | - | - | -
ceramide-3 synthase (26C) | ceramide-2 (C26) + H+ + NADPH + oxygen -> ceramide-3 (C26) + H2O + NADP(+) | endoplasmic reticulum | 1.-.-.- | RHTO_04128 | -
ceramide-4 synthase (26C) | ceramide-3 (C26) + H+ + NADPH + oxygen -> ceramide-4 (C26) + H2O + NADP(+) | endoplasmic reticulum | 1.-.-.- | RHTO_04128 | -
ceramide transport | ceramide-4 (C26) [Golgi] <-> ceramide-4 (C26) [endoplasmic reticulum] | several | - | - | -
ceramide-3 (Phytosphingosine:n-C26:0OH) transport | ceramide-3 (C26) [endoplasmic reticulum] <-> ceramide-3 (C26) [Golgi] | several | - | - | -
CO2 transport | carbon dioxide [cytoplasm] <-> carbon dioxide [endoplasmic reticulum] | several | - | - | -
CO2 transport | carbon dioxide [nucleus] <-> carbon dioxide [cytoplasm] | several | - | - | -
CO2 transport | carbon dioxide [cytoplasm] <-> carbon dioxide [peroxisome] | several | - | - | -
CO2 transport | carbon dioxide [cytoplasm] <-> carbon dioxide [mitochondrion] | several | - | - | -
CO2 transport | carbon dioxide [cytoplasm] <-> carbon dioxide [extracellular] | several | - | - | -
coenzyme A transport | coenzyme A [cytoplasm] <-> coenzyme A [endoplasmic reticulum] | several | - | - | -
coenzyme A transport | coenzyme A [cytoplasm] <-> coenzyme A [nucleus] | several | - | - | -
coenzyme A transport | coenzyme A [peroxisome] <-> coenzyme A [cytoplasm] | several | - | - | -
cytidylate kinase (CMP) | ATP + CMP -> ADP + CDP | cytoplasm | - | RHTO_06216 | -
CDP transport | CDP [cytoplasm] <-> CDP [nucleus] | several | - | - | -
cytidylate kinase (dCMP) | ATP + dCMP <-> ADP + dCDP | cytoplasm | - | RHTO_06216 | -
dCDP transport | dCDP [cytoplasm] <-> dCDP [nucleus] | several | - | - | -
D-arabinose transport | D-arabinose [extracellular] <-> D-arabinose [cytoplasm] | several | - | - | -
D-arabinose 1-dehydrogenase (NAD) | D-arabinose + NAD -> D-arabinono-1,4-lactone + H+ + NADH | cytoplasm | 1.1.1.116 | RHTO_05579 | -
D-erythrose 4-phosphate transport | D-erythrose 4-phosphate [cytoplasm] <-> D-erythrose 4-phosphate [mitochondrion] | several | - | - | -
D-glucosamine 6-phosphate uniport | alpha-D-glucosamine 6-phosphate [extracellular] <-> alpha-D-glucosamine 6-phosphate [cytoplasm] | several | - | - | -
D-sorbitol transport | D-glucitol [extracellular] <-> D-glucitol [cytoplasm] | several | - | - | -
D-xylose transport | D-xylose [extracellular] <-> D-xylose [cytoplasm] | several | - | - | -
deamino-NAD+ diffusion | deamido-NAD(+) [cytoplasm] <-> deamido-NAD(+) [nucleus] | several | - | - | -
deoxyadenosine transport | 2'-deoxyadenosine [extracellular] -> 2'-deoxyadenosine [cytoplasm] | several | - | - | -
deoxyinosine transport | 2'-deoxyinosine [extracellular] -> 2'-deoxyinosine [cytoplasm] | several | - | - | -
dGDP transport | dGDP [cytoplasm] <-> dGDP [nucleus] | several | - | - | -
dihydrofolate transport | dihydrofolic acid [cytoplasm] <-> dihydrofolic acid [mitochondrion] | several | - | - | -
dihydropteroate transport | 7,8-dihydropteroate [cytoplasm] <-> 7,8-dihydropteroate [mitochondrion] | several | - | - | -
dihydroxyacetone phosphate transport | dihydroxyacetone phosphate [mitochondrion] <-> dihydroxyacetone phosphate [cytoplasm] | several | - | - | -
dihydroxyacetone phosphate transport, cytoplasm-ER membrane | dihydroxyacetone phosphate [cytoplasm] <-> dihydroxyacetone phosphate [endoplasmic reticulum membrane] | several | - | - | -
dihydroxyacetone phosphate transport, cytoplasm-lipid particle | dihydroxyacetone phosphate [cytoplasm] <-> dihydroxyacetone phosphate [lipid particle] | several | - | - | -
diphosphate transport | diphosphate [cytoplasm] <-> diphosphate [peroxisome] | several | - | - | -
dolichol phosphate transport | dolichyl phosphate [cytoplasm] <-> dolichyl phosphate [endoplasmic reticulum] | several | - | - | -
UDP-N-acetyl-D-glucosamine:dolichyl-phosphate N-acetyl-D-glucosamine phosphotransferase | dolichyl phosphate + UDP-N-acetyl-alpha-D-glucosamine <-> N-Acetyl-D-glucosaminyldiphosphodolichol + UMP | endoplasmic reticulum | 2.7.8.15 | RHTO_05521 | -
Alpha-1,2-mannosyltransferase ALG9 (EC 2.4.1.259) (EC 2.4.1.261) (Asparagine-linked glycosylation protein 9) (Dol-P-Man:Man(6)GlcNAc(2)-PP-Dol alpha-1,2-mannosyltransferase) (Dol-P-Man:Man(8)GlcNAc(2)-PP-Dol alpha-1,2-mannosyltransferase) | dolichyl D-mannosyl phosphate + G10595 <-> dolichyl phosphate + H+ + G10596 | endoplasmic reticulum | 2.4.1.259, 2.4.1.261 | RHTO_00321 | -
Dol-P-Man:Man(7)GlcNAc(2)-PP-Dol alpha-1,6-mannosyltransferase (EC 2.4.1.260) (Asparagine-linked glycosylation protein 12) (Dolichyl-P-Man:Man(7)GlcNAc(2)-PP-dolichyl-alpha-1,6-mannosyltransferase) (Extracellular mutant protein 39) (Mannosyltransferase ALG12) | dolichyl D-mannosyl phosphate + G10596 <-> dolichyl phosphate + G10597 | endoplasmic reticulum | 2.4.1.260 | RHTO_05449 | -
dolichyl beta-D-glucosyl phosphate:D-Glc-alpha-(1->3)-D-Man-alpha-(1->2)-D-Man-alpha-(1->2)-D-Man-alpha-(1->3)-[D-Man-alpha-(1->2)-D-Man-alpha-(1->3)-[D-Man-alpha-(1->2)-D-Man-alpha-(1->6)]-D-Man-alpha-(1->6)]-D-Man-beta-(1->4)-D-GlcNAc-beta-(1->4)-D-GlcNAc-diphosphodolichol alpha-1,3-glucosyltransferase | Dolichyl beta-D-glucosyl phosphate + G10598 <-> dolichyl phosphate + H+ + G10599 | endoplasmic reticulum | 2.4.1.265 | RHTO_02439 | -
UDPglucose:dolichyl-phosphate beta-D-glucosyltransferase | dolichyl phosphate + UDP-D-glucose <-> UDP + Dolichyl beta-D-glucosyl phosphate | endoplasmic reticulum | 2.4.1.117 | RHTO_00715 | -
dTTP uniport | dTTP [extracellular] <-> dTTP [cytoplasm] | several | - | - | -
dTTP diphosphohydrolase | dTTP + H2O -> diphosphate + dTMP + H+ | cytoplasm | 3.6.1.9 | RHTO_07202 | -
dUDP diffusion | dUDP [cytoplasm] <-> dUDP [nucleus] | several | - | - | -
dUMP transport | dUMP [cytoplasm] <-> dUMP [nucleus] | several | - | - | -
farnesyl diphosphate transport | farnesyl diphosphate [cytoplasm] <-> farnesyl diphosphate [mitochondrion] | several | - | - | -
FMN adenylyltransferase | ATP + FMN + H+ -> diphosphate + FAD | mitochondrion | - | RHTO_00614 | -
formate transport | formate [mitochondrion] -> formate [cytoplasm] | several | - | - | -
formate transport | formate [extracellular] <-> formate [cytoplasm] | several | - | - | -
GDP transport | GDP [Golgi] <-> GDP [cytoplasm] | several | - | - | -
GDP transport | GDP [cytoplasm] <-> GDP [nucleus] | several | - | - | -
glycerol-3-phosphate shuttle | glycerol 3-phosphate [cytoplasm] <-> glycerol 3-phosphate [mitochondrion] | several | - | - | -
guanosine transport | guanosine [extracellular] -> guanosine [cytoplasm] | several | - | - | -
H+ diffusion | H+ [extracellular] -> H+ [cytoplasm] | several | - | - | -
H+ diffusion | H+ [cytoplasm] <-> H+ [endoplasmic reticulum] | several | - | - | -
H+ diffusion | H+ [cytoplasm] <-> H+ [Golgi] | several | - | - | -
H+ diffusion | H+ [cytoplasm] <-> H+ [lipid particle] | several | - | - | -
H+ diffusion | H+ [cytoplasm] <-> H+ [nucleus] | several | - | - | -
H+ diffusion | H+ [cytoplasm] <-> H+ [peroxisome] | several | - | - | -
H+ diffusion | H+ [cytoplasm] <-> H+ [vacuole] | several | - | - | -
hexadecenoate (n-C16:1) transport | palmitoleate [extracellular] <-> palmitoleate [cytoplasm] | several | - | - | -
fatty acid transport | palmitoleate [cytoplasm] <-> palmitoleate [peroxisome] | several | - | - | -
palmitoleate transport, cytoplasm-ER membrane | palmitoleate [cytoplasm] <-> palmitoleate [endoplasmic reticulum membrane] | several | - | - | -
hexadecenoate (n-C16:1) transport, cytoplasm-lipid particle | palmitoleate [cytoplasm] <-> palmitoleate [lipid particle] | several | - | - | -
palmitoleate transport, cell envelope-cytoplasm | palmitoleate [cell envelope] <-> palmitoleate [cytoplasm] | several | - | - | -
palmitoleate SLIME rxn | palmitoleate -> 0.25541 fatty acid backbone + 0.2544 C16:1 chain | cytoplasm | - | - | -
hydrogen peroxide transport | hydrogen peroxide [cytoplasm] <-> hydrogen peroxide [nucleus] | several | - | - | -
hydroxymethylglutaryl-CoA transport | 3-hydroxy-3-methylglutaryl-CoA [cytoplasm] <-> 3-hydroxy-3-methylglutaryl-CoA [mitochondrion] | several | - | - | -
hypoxanthine transport | hypoxanthine [extracellular] <-> hypoxanthine [cytoplasm] | several | - | - | -
indole-3-acetaldehyde transport | indol-3-ylacetaldehyde [cytoplasm] <-> indol-3-ylacetaldehyde [mitochondrion] | several | - | - | -
indole-3-acetaldehyde transport | indol-3-ylacetaldehyde [cytoplasm] <-> indol-3-ylacetaldehyde [extracellular] | several | - | - | -
inosine transport | inosine [extracellular] -> inosine [cytoplasm] | several | - | - | -
IPC transport | inositol-P-ceramide B (C24) [Golgi] <-> inositol-P-ceramide B (C24) [endoplasmic reticulum] | several | - | - | -
IPC transport | inositol-P-ceramide B' (C24) [Golgi] <-> inositol-P-ceramide B' (C24) [endoplasmic reticulum] | several | - | - | -
IPC transport | inositol-P-ceramide C (C24) [Golgi] <-> inositol-P-ceramide C (C24) [endoplasmic reticulum] | several | - | - | -
IPC transport | inositol-P-ceramide D (C24) [Golgi] <-> inositol-P-ceramide D (C24) [endoplasmic reticulum] | several | - | - | -
IPC transport | inositol-P-ceramide B (C26) [Golgi] <-> inositol-P-ceramide B (C26) [endoplasmic reticulum] | several | - | - | -
IPC transport | inositol-P-ceramide B' (C26) [Golgi] <-> inositol-P-ceramide B' (C26) [endoplasmic reticulum] | several | - | - | -
IPC transport | inositol-P-ceramide C (C26) [Golgi] <-> inositol-P-ceramide C (C26) [endoplasmic reticulum] | several | - | - | -
IPC transport | inositol-P-ceramide D (C26) [Golgi] <-> inositol-P-ceramide D (C26) [endoplasmic reticulum] | several | - | - | -
L-arabinitol transport | L-arabinitol [extracellular] <-> L-arabinitol [cytoplasm] | several | - | - | -
L-arabinoase transport | L-arabinose [extracellular] <-> L-arabinose [cytoplasm] | several | - | - | -
L-erythro-4-hydroxyglutamate transport | erythro-4-hydroxy-L-glutamic acid [cytoplasm] <-> erythro-4-hydroxy-L-glutamic acid [mitochondrion] | several | - | - | -
L-erythro-4-hydroxyglutamate transport | erythro-4-hydroxy-L-glutamic acid [cytoplasm] <-> erythro-4-hydroxy-L-glutamic acid [peroxisome] | several | - | - | -
L-glutamate 5-semialdehyde dehydratase | L-glutamic 5-semialdehyde <-> 1-pyrroline-5-carboxylate + H+ + H2O | cytoplasm | - | - | -
L-homoserine transport | L-homoserine [extracellular] <-> L-homoserine [cytoplasm] | several | - | - | -
L-isoleucine transport | L-isoleucine [mitochondrion] -> L-isoleucine [cytoplasm] | several | - | - | -
L-sorbitol transport | L-glucitol [extracellular] <-> L-glucitol [cytoplasm] | several | - | - | -
L-sorbose transport | L-sorbose [extracellular] <-> L-sorbose [cytoplasm] | several | - | - | -
D-Iditol:NAD+ 2-oxidoreductase | NAD + L-iditol <-> H+ + L-sorbose + NADH | cytoplasm | 1.1.1.14 | RHTO_01629 or RHTO_01970 | -
M(IP)2C transport | inositol phosphomannosylinositol phosphoceramide A (C24) [Golgi] <-> inositol phosphomannosylinositol phosphoceramide A (C24) [endoplasmic reticulum] | several | - | - | -
M(IP)2C transport | inositol phosphomannosylinositol phosphoceramide B (C24) [Golgi] <-> inositol phosphomannosylinositol phosphoceramide B (C24) [endoplasmic reticulum] | several | - | - | -
M(IP)2C transport | inositol phosphomannosylinositol phosphoceramide B' (C24) [Golgi] <-> inositol phosphomannosylinositol phosphoceramide B' (C24) [endoplasmic reticulum] | several | - | - | -
M(IP)2C transport | inositol phosphomannosylinositol phosphoceramide C (C24) [Golgi] <-> inositol phosphomannosylinositol phosphoceramide C (C24) [endoplasmic reticulum] | several | - | - | -
M(IP)2C transport | inositol phosphomannosylinositol phosphoceramide D (C24) [Golgi] <-> inositol phosphomannosylinositol phosphoceramide D (C24) [endoplasmic reticulum] | several | - | - | -
M(IP)2C transport | inositol phosphomannosylinositol phosphoceramide A (C26) [Golgi] <-> inositol phosphomannosylinositol phosphoceramide A (C26) [endoplasmic reticulum] | several | - | - | -
M(IP)2C transport | inositol phosphomannosylinositol phosphoceramide B (C26) [Golgi] <-> inositol phosphomannosylinositol phosphoceramide B (C26) [endoplasmic reticulum] | several | - | - | -
M(IP)2C transport | inositol phosphomannosylinositol phosphoceramide B' (C26) [Golgi] <-> inositol phosphomannosylinositol phosphoceramide B' (C26) [endoplasmic reticulum] | several | - | - | -
M(IP)2C transport | inositol phosphomannosylinositol phosphoceramide C (C26) [Golgi] <-> inositol phosphomannosylinositol phosphoceramide C (C26) [endoplasmic reticulum] | several | - | - | -
M(IP)2C transport | inositol phosphomannosylinositol phosphoceramide D (C26) [Golgi] <-> inositol phosphomannosylinositol phosphoceramide D (C26) [endoplasmic reticulum] | several | - | - | -
mannan transport | mannan [cytoplasm] <-> mannan [endoplasmic reticulum] | several | - | - | -
methionine transport | L-methionine [mitochondrion] -> L-methionine [cytoplasm] | several | - | - | -
MIPC transport | mannosylinositol phosphorylceramide A (C24) [Golgi] <-> mannosylinositol phosphorylceramide A (C24) [endoplasmic reticulum] | several | - | - | -
MIPC transport | mannosylinositol phosphorylceramide B (C24) [Golgi] <-> mannosylinositol phosphorylceramide B (C24) [endoplasmic reticulum] | several | - | - | -
MIPC transport | mannosylinositol phosphorylceramide B' (C24) [Golgi] <-> mannosylinositol phosphorylceramide B' (C24) [endoplasmic reticulum] | several | - | - | -
MIPC transport | mannosylinositol phosphorylceramide C (C24) [Golgi] <-> mannosylinositol phosphorylceramide C (C24) [endoplasmic reticulum] | several | - | - | -
MIPC transport | mannosylinositol phosphorylceramide D (C24) [Golgi] <-> mannosylinositol phosphorylceramide D (C24) [endoplasmic reticulum] | several | - | - | -
MIPC transport | mannosylinositol phosphorylceramide A (C26) [Golgi] <-> mannosylinositol phosphorylceramide A (C26) [endoplasmic reticulum] | several | - | - | -
MIPC transport | mannosylinositol phosphorylceramide B (C26) [Golgi] <-> mannosylinositol phosphorylceramide B (C26) [endoplasmic reticulum] | several | - | - | -
MIPC transport | mannosylinositol phosphorylceramide B' (C26) [Golgi] <-> mannosylinositol phosphorylceramide B' (C26) [endoplasmic reticulum] | several | - | - | -
MIPC transport | mannosylinositol phosphorylceramide C (C26) [Golgi] <-> mannosylinositol phosphorylceramide C (C26) [endoplasmic reticulum] | several | - | - | -
MIPC transport | mannosylinositol phosphorylceramide D (C26) [Golgi] <-> mannosylinositol phosphorylceramide D (C26) [endoplasmic reticulum] | several | - | - | -
NADPH transport | NADPH [cytoplasm] <-> NADPH [endoplasmic reticulum] | several | - | - | -
NH3 transport | ammonium [cytoplasm] <-> ammonium [mitochondrion] | several | - | - | -
nicotinamide diffusion | nicotinamide [cytoplasm] <-> nicotinamide [nucleus] | several | - | - | -
NMN transport | NMN [extracellular] -> NMN [cytoplasm] | several | - | - | -
NMN transport | NMN [cytoplasm] <-> NMN [nucleus] | several | - | - | -
NMN transport | NMN [cytoplasm] <-> NMN [peroxisome] | several | - | - | -
O2 transport | oxygen [cytoplasm] <-> oxygen [endoplasmic reticulum] | several | - | - | -
O2 transport | oxygen [cytoplasm] <-> oxygen [mitochondrion] | several | - | - | -
O2 transport | oxygen [extracellular] <-> oxygen [cytoplasm] | several | - | - | -
O2 transport | oxygen [cytoplasm] <-> oxygen [peroxisome] | several | - | - | -
oxidized glutathione uniport | glutathione disulfide [extracellular] -> glutathione disulfide [cytoplasm] | several | - | - | -
palmitoyl-CoA transport | palmitoyl-CoA [cytoplasm] <-> palmitoyl-CoA [endoplasmic reticulum] | several | - | - | -
panthetheine 4'-phosphate transport | pantetheine 4'-phosphate [cytoplasm] <-> pantetheine 4'-phosphate [mitochondrion] | several | - | - | -
PAP uniport | adenosine 3',5'-bismonophosphate [extracellular] <-> adenosine 3',5'-bismonophosphate [cytoplasm] | several | - | - | -
adenosine 3',5'-bisphosphate transport | adenosine 3',5'-bismonophosphate [cytoplasm] <-> adenosine 3',5'-bismonophosphate [mitochondrion] | several | - | - | -
phenylacetaldehyde transport | phenylacetaldehyde [cytoplasm] <-> phenylacetaldehyde [extracellular] | several | - | - | -
phenylacetaldehyde transport | phenylacetaldehyde [cytoplasm] <-> phenylacetaldehyde [mitochondrion] | several | - | - | -
phosphate transport | phosphate [cytoplasm] <-> phosphate [vacuole] | several | - | - | -
protoporphyrinogen IX transport | protoporphyrinogen [cytoplasm] <-> protoporphyrinogen [mitochondrion] | several | - | - | -
PRPP transport | PRPP [cytoplasm] <-> PRPP [mitochondrion] | several | - | - | -
pyrimidine phosphatase | 5-amino-6-(5-phosphoribitylamino)uracil + H2O -> 5-amino-6-(D-ribitylamino)uracil + phosphate | cytoplasm | - | - | -
pyrophosphate transport | diphosphate [cytoplasm] <-> diphosphate [mitochondrion] | several | - | - | -
quinolinate transport | quinolinate [cytoplasm] <-> quinolinate [mitochondrion] | several | - | - | -
riboflavin transport | riboflavin [extracellular] -> riboflavin [cytoplasm] | several | - | - | -
riboflavin transport | riboflavin [cytoplasm] -> riboflavin [mitochondrion] | several | - | - | -
ribose transporter | D-ribose [extracellular] -> D-ribose [cytoplasm] | several | - | - | -
squalene transport | squalene [cytoplasm] <-> squalene [endoplasmic reticulum] | several | - | - | -
squalene-2,3-epoxide transport | (S)-2,3-epoxysqualene [endoplasmic reticulum] <-> (S)-2,3-epoxysqualene [cytoplasm] | several | - | - | -
trehalose transporter | H+ [cytoplasm] + trehalose [cytoplasm] <-> H+ [extracellular] + trehalose [extracellular] | several | - | RHTO_00228 or RHTO_06636 | -
trehalose vacuolar transport | trehalose [cytoplasm] <-> trehalose [vacuole] | several | - | - | -
tryptophol transport | tryptophol [cytoplasm] <-> tryptophol [extracellular] | several | - | - | -
tryptophol transport | tryptophol [cytoplasm] <-> tryptophol [mitochondrion] | several | - | - | -
water diffusion | H2O [cytoplasm] <-> H2O [endoplasmic reticulum] | several | - | - | -
water diffusion | H2O [cytoplasm] <-> H2O [Golgi] | several | - | - | -
water diffusion | H2O [cytoplasm] <-> H2O [mitochondrion] | several | - | - | -
water diffusion | H2O [cytoplasm] <-> H2O [nucleus] | several | - | - | -
water diffusion | H2O [cytoplasm] <-> H2O [peroxisome] | several | - | - | -
water diffusion | H2O [cytoplasm] <-> H2O [vacuole] | several | - | - | -
xanthine transport | 9H-xanthine [extracellular] <-> 9H-xanthine [cytoplasm] | several | - | - | -
xanthine phosphoribosyltransferase | 9H-xanthine + PRPP -> diphosphate + xanthosine-5-phosphate | cytoplasm | 2.4.2.- | RHTO_04846 | -
xylitol transport | xylitol [extracellular] <-> xylitol [cytoplasm] | several | - | - | -
coenzyme A: cytoplasm to LP | coenzyme A [cytoplasm] <-> coenzyme A [lipid particle] | several | - | - | -
proton leak | H+ [cytoplasm] -> H+ [mitochondrion] | several | - | - | -
14-demethyllanosterol transport | 14-demethyllanosterol [extracellular] <-> 14-demethyllanosterol [cytoplasm] | several | - | - | -
ergosta-5,7,22,24(28)-tetraen-3beta-ol transport | ergosta-5,7,22,24(28)-tetraen-3beta-ol [extracellular] <-> ergosta-5,7,22,24(28)-tetraen-3beta-ol [cytoplasm] | several | - | - | -
ergosta-5,6,22,24,(28)-tetraen-3beta-ol transport | ergosta-5,7,22,24(28)-tetraen-3beta-ol [cytoplasm] <-> ergosta-5,7,22,24(28)-tetraen-3beta-ol [endoplasmic reticulum] | several | - | - | -
decanoate (n-C10:0) transport | decanoate [extracellular] <-> decanoate [cytoplasm] | several | - | - | -
fatty acid transport | decanoate [cytoplasm] <-> decanoate [peroxisome] | several | - | - | -
butyrate (n-C4:0) transport | butyrate [extracellular] <-> butyrate [cytoplasm] | several | - | - | -
butyrate (n-C4:0) transport, cytoplasm-peroxisome | butyrate [cytoplasm] <-> butyrate [peroxisome] | several | - | - | -
hexanoate (n-C6:0) transport | hexanoate [extracellular] <-> hexanoate [cytoplasm] | several | - | - | -
hexanoate (n-C6:0) transport, cytoplasm-peroxisome | hexanoate [cytoplasm] <-> hexanoate [peroxisome] | several | - | - | -
2-enoyl-CoA hydratase (3-hydroxydecanoyl-CoA) | H2O + trans-dec-2-enoyl-CoA -> (R)-3-hydroxydecanoyl-CoA | peroxisome | 1.1.1.n12, 4.2.1.119 | RHTO_03342 or RHTO_03348 or RHTO_06581 | -
3-hydroxyacyl-CoA dehydrogenase (3-oxodecanoyl-CoA) | (R)-3-hydroxydecanoyl-CoA + NAD -> 3-oxodecanoyl-CoA + H+ + NADH | peroxisome | 1.1.1.n12, 4.2.1.119 | RHTO_03342 or RHTO_03348 or RHTO_06581 | -
2-enoyl-CoA hydratase (3-hydroxydodecanoyl-CoA) | H2O + trans-dodec-2-enoyl-CoA -> (R)-3-hydroxylauroyl-CoA | peroxisome | 1.1.1.n12, 4.2.1.119 | RHTO_03342 or RHTO_03348 or RHTO_06581 | -
3-hydroxyacyl-CoA dehydrogenase (3-oxododecanoyl-CoA) | (R)-3-hydroxylauroyl-CoA + NAD -> 3-oxolauroyl-CoA + H+ + NADH | peroxisome | 1.1.1.n12, 4.2.1.119 | RHTO_03342 or RHTO_03348 or RHTO_06581 | -
2-enoyl-CoA hydratase (3-hydroxytetradecanoyl-CoA) | H2O + trans-tetradec-2-enoyl-CoA -> (S)-3-hydroxytetradecanoyl-CoA | peroxisome | 1.1.1.n12, 4.2.1.119 | RHTO_03342 or RHTO_03348 or RHTO_06581 | -
3-hydroxyacyl-CoA dehydrogenase (3-oxotetradecanoyl-CoA) | (S)-3-hydroxytetradecanoyl-CoA + NAD -> 3-oxotetradecanoyl-CoA + H+ + NADH | peroxisome | 1.1.1.n12, 4.2.1.119 | RHTO_03342 or RHTO_03348 or RHTO_06581 | -
2-enoyl-CoA hydratase (3-hydroxyhexadecanoyl-CoA) | H2O + hexadec-2-enoyl-CoA -> (S)-3-hydroxypalmitoyl-CoA | peroxisome | 1.1.1.n12, 4.2.1.119 | RHTO_03342 or RHTO_03348 or RHTO_06581 | -
3-hydroxyacyl-CoA dehydrogenase (3-oxohexadecanoyl-CoA) | (S)-3-hydroxypalmitoyl-CoA + NAD -> 3-oxopalmitoyl-CoA + H+ + NADH | peroxisome | 1.1.1.n12, 4.2.1.119 | RHTO_03342 or RHTO_03348 or RHTO_06581 | -
2-enoyl-CoA hydratase (3-hydroxyoctadecanoyl-CoA) | H2O + trans-octadec-2-enoyl-CoA -> 3-hydroxyoctadecanoyl-CoA | peroxisome | 1.1.1.n12, 4.2.1.119 | RHTO_03342 or RHTO_03348 or RHTO_06581 | -
3-hydroxyacyl-CoA dehydrogenase (3-oxooctadecanoyl-CoA) | 3-hydroxyoctadecanoyl-CoA + NAD -> 3-oxooctadecanoyl-CoA + H+ + NADH | peroxisome | 1.1.1.n12, 4.2.1.119 | RHTO_03342 or RHTO_03348 or RHTO_06581 | -
2-enoyl-CoA hydratase (3-hydroxyhexacosanoyl-CoA) | H2O + trans-hexacos-2-enoyl-CoA -> (S)-3-hydroxyhexacosanoyl-CoA | peroxisome | 1.1.1.n12, 4.2.1.119 | RHTO_03342 or RHTO_03348 or RHTO_06581 | -
3-hydroxyacyl-CoA dehydrogenase (3-oxohexacosanoyl-CoA) | (S)-3-hydroxyhexacosanoyl-CoA + NAD -> 3-oxohexacosanoyl-CoA + H+ + NADH | peroxisome | 1.1.1.n12, 4.2.1.119 | RHTO_03342 or RHTO_03348 or RHTO_06581 | -
2-enoyl-CoA hydratase (3-hydroxybutanoyl-CoA) | H2O + but-2-enoyl-CoA -> (R)-3-hydroxybutanoyl-CoA | peroxisome | 1.1.1.n12, 4.2.1.119 | RHTO_03342 or RHTO_03348 or RHTO_06581 | -
3-hydroxyacyl-CoA dehydrogenase (3-oxobutanoyl-CoA) | NAD + (R)-3-hydroxybutanoyl-CoA -> H+ + NADH + acetoacetyl-CoA | peroxisome | 1.1.1.n12, 4.2.1.119 | RHTO_03342 or RHTO_03348 or RHTO_06581 | -
2-enoyl-CoA hydratase (3-hydroxyhexanoyl-CoA) | H2O + trans-hex-2-enoyl-CoA -> (R)-3-hydroxyhexanoyl-CoA | peroxisome | 1.1.1.n12, 4.2.1.119 | RHTO_03342 or RHTO_03348 or RHTO_06581 | -
3-hydroxyacyl-CoA dehydrogenase (3-oxohexanoyl-CoA) | NAD + (R)-3-hydroxyhexanoyl-CoA -> H+ + NADH + 3-oxohexanoyl-CoA | peroxisome | 1.1.1.n12, 4.2.1.119 | RHTO_03342 or RHTO_03348 or RHTO_06581 | -
2-enoyl-CoA hydratase (3-hydroxyoctanoyl-CoA) | H2O + trans-oct-2-enoyl-CoA -> (R)-3-hydroxyoctanoyl-CoA | peroxisome | 1.1.1.n12, 4.2.1.119 | RHTO_03342 or RHTO_03348 or RHTO_06581 | -
3-hydroxyacyl-CoA dehydrogenase (3-oxooctanoyl-CoA) | NAD + (R)-3-hydroxyoctanoyl-CoA -> H+ + NADH + 3-oxooctanoyl-CoA | peroxisome | 1.1.1.n12, 4.2.1.119 | RHTO_03342 or RHTO_03348 or RHTO_06581 | -
2-enoyl-CoA hydratase (3-hydroxyicosanoyl-CoA) | H2O + trans-icos-2-enoyl-CoA -> (R)-3-hydroxyicosanoyl-CoA | peroxisome | 1.1.1.n12, 4.2.1.119 | RHTO_03342 or RHTO_03348 or RHTO_06581 | -
3-hydroxyacyl-CoA dehydrogenase (3-oxoicosanoyl-CoA) | NAD + (R)-3-hydroxyicosanoyl-CoA -> H+ + NADH + 3-oxoicosanoyl-CoA | peroxisome | 1.1.1.n12, 4.2.1.119 | RHTO_03342 or RHTO_03348 or RHTO_06581 | -
2-enoyl-CoA hydratase (3-hydroxydocosanoyl-CoA) | H2O + trans-docos-2-enoyl-CoA -> (R)-3-hydroxydocosanoyl-CoA | peroxisome | 1.1.1.n12, 4.2.1.119 | RHTO_03342 or RHTO_03348 or RHTO_06581 | -
3-hydroxyacyl-CoA dehydrogenase (3-oxodocosanoyl-CoA) | NAD + (R)-3-hydroxydocosanoyl-CoA -> H+ + NADH + 3-oxodocosanoyl-CoA | peroxisome | 1.1.1.n12, 4.2.1.119 | RHTO_03342 or RHTO_03348 or RHTO_06581 | -
2-enoyl-CoA hydratase (3-hydroxytetracosanoyl-CoA) | H2O + trans-tetracos-2-enoyl-CoA -> (R)-3-hydroxytetracosanoyl-CoA | peroxisome | 1.1.1.n12, 4.2.1.119 | RHTO_03342 or RHTO_03348 or RHTO_06581 | -
3-hydroxyacyl-CoA dehydrogenase (3-oxotetracosanoyl-CoA) | NAD + (R)-3-hydroxytetracosanoyl-CoA -> H+ + NADH + 3-oxotetracosanoyl-CoA | peroxisome | 1.1.1.n12, 4.2.1.119 | RHTO_03342 or RHTO_03348 or RHTO_06581 | -
2-enoyl-CoA hydratase (3-hydroxy-cis-hexadec-9-enoyl-CoA) | H2O + trans-2,cis-9-hexadecadienoyl-CoA -> (R)-3-hydroxy-cis-hexadec-9-enoyl-CoA | peroxisome | 1.1.1.n12, 4.2.1.119 | RHTO_03342 or RHTO_03348 or RHTO_06581 | -
3-hydroxyacyl-CoA dehydrogenase (3-oxo-cis-hexadec-9-enoyl-CoA) | NAD + (R)-3-hydroxy-cis-hexadec-9-enoyl-CoA -> H+ + NADH + 3-oxo-cis-hexadec-9-enoyl-CoA | peroxisome | 1.1.1.n12, 4.2.1.119 | RHTO_03342 or RHTO_03348 or RHTO_06581 | -
2-enoyl-CoA hydratase (3-hydroxy-cis-tetradec-7-enoyl-CoA) | H2O + trans-2,cis-7-tetradecadienoyl-CoA -> (R)-3-hydroxy-cis-tetradec-7-enoyl-CoA | peroxisome | 1.1.1.n12, 4.2.1.119 | RHTO_03342 or RHTO_03348 or RHTO_06581 | -
3-hydroxyacyl-CoA dehydrogenase (3-oxo-cis-tetradec-7-enoyl-CoA) | NAD + (R)-3-hydroxy-cis-tetradec-7-enoyl-CoA -> H+ + NADH + 3-oxo-cis-tetradec-7-enoyl-CoA | peroxisome | 1.1.1.n12, 4.2.1.119 | RHTO_03342 or RHTO_03348 or RHTO_06581 | -
2-enoyl-CoA hydratase (3-hydroxy-cis-dodec-5-enoyl-CoA) | H2O + trans-2,cis-5-dodecadienoyl-CoA -> (R)-3-hydroxy-cis-dodec-5-enoyl-CoA | peroxisome | 1.1.1.n12, 4.2.1.119 | RHTO_03342 or RHTO_03348 or RHTO_06581 | -
3-hydroxyacyl-CoA dehydrogenase (3-oxo-cis-dodec-5-enoyl-CoA) | NAD + (R)-3-hydroxy-cis-dodec-5-enoyl-CoA -> H+ + NADH + 3-oxo-cis-dodec-5-enoyl-CoA | peroxisome | 1.1.1.n12, 4.2.1.119 | RHTO_03342 or RHTO_03348 or RHTO_06581 | -